One subsystem of AGORA2 Staphylococcus aureus M0347, a genome-scale metabolic model of Staphylococcus aureus M0347, version 2.01: 13 reactions and 16 genes.

1. N-Acetylneuraminate lyase, EC 4.1.3.3
   N-acetylneuraminate => N-acetyl-D-mannosamine + Pyruvate  (cytosol)
   Genes: SYS_RS05350

2. N-Acetyl-D-Mannosamine Kinase, EC 2.7.1.60
   N-acetyl-D-mannosamine + ATP => N-acetyl-D-mannosamine 6-phosphate(2-) + ADP + H+  (cytosol)
   Genes: SYS_RS05355

3. N-acetylmannosamine 6-phosphate epimerase, EC 5.1.3.9
   N-acetyl-D-mannosamine 6-phosphate(2-) <=> N-acetyl-D-glucosamine 6-phosphate(2-)  (cytosol)
   Genes: SYS_RS05365

4. N-Acetylglucosamine-6-Phosphate Deacetylase, EC 3.5.1.25
   N-acetyl-D-glucosamine 6-phosphate(2-) + H2O => Acetate + D-Glucosamine 6-phosphate  (cytosol)
   Genes: SYS_RS07500

5. Glucosamine-6-Phosphate Deaminase, EC 3.5.99.6
   D-Glucosamine 6-phosphate + H2O => D-Fructose 6-phosphate + Ammonium  (cytosol)
   Genes: SYS_RS06850

6. Glutamine-Fructose-6-Phosphate Transaminase, EC 2.6.1.16
   D-Fructose 6-phosphate + L-glutamine => D-Glucosamine 6-phosphate + L-glutamate  (cytosol)
   Genes: 1157025.3.2086.peg

7. UDP-N-acetyl-D-glucosamine 2-epimerase (Hydrolysis), EC 3.2.1.183, 5.1.3.14, 5.1.3.7
   H2O + UDP-N-acetyl-alpha-D-glucosamine(2-) <=> N-acetyl-D-mannosamine + H+ + UDP  (cytosol)
   Genes: SYS_RS14385 or SYS_RS04580 or SYS_RS04625

8. UDP-N-Acetylglucosamine Diphosphorylase, EC 2.7.7.23
   N-Acetyl-D-glucosamine 1-phosphate + H+ + UTP => Diphosphate + UDP-N-acetyl-alpha-D-glucosamine(2-)  (cytosol)
   Genes: 1157025.3.477_5_4.peg

9. UDP-N-acetylglucosamine 2-epimerase, EC 5.1.3.14
   UDP-N-acetyl-alpha-D-glucosamine(2-) <=> UDP-N-acetyl-D-mannosamine  (cytosol)
   Genes: SYS_RS14385 or SYS_RS04580 or SYS_RS04625

10. beta-1,4-N-acetylmannosaminyltransferase, EC 2.4.1.187
   UDP-N-acetyl-D-mannosamine + Undecaprenyl diphospho N-acetyl-glucosamine <=> N-Acetyl-beta-D-mannosaminyl-1,4-N-acetyl-D- glucosaminyldiphosphoundecaprenol + H+ + UDP  (cytosol)
   Genes: SYS_RS07175

11. UDP-N-acetyl-D-mannosamine oxidoreductase, EC 1.1.1.336
   H2O + 2 NAD+ + UDP-N-acetyl-D-mannosamine => 3 H+ + 2 NADH + UDP-N-acetyl-D-mannosaminouronate  (cytosol)
   Genes: SYS_RS04620

12. UDP-N-Acetylglucosamine 4-Epimerase, EC 5.1.3.7
   UDP-N-acetyl-alpha-D-glucosamine(2-) <=> UDP-N-acetyl-D-galactosamine(2-)  (cytosol)
   Genes: SYS_RS04615 or SYS_RS04440

13. UDP-N-acetylglucosamine 1-carboxyvinyltransferase (EC 2.5.1.7)
   Phosphoenolpyruvate + UDP-N-acetyl-alpha-D-glucosamine(2-) <=> phosphate + UDP-N-acetyl-3-O-(1-carboxyvinyl)-D-glucosamine  (cytosol)
   Genes: SYS_RS14330 or SYS_RS14450

Genes: SYS_RS05350, SYS_RS07500, SYS_RS05365, SYS_RS05355, SYS_RS06850, 1157025.3.2086.peg, SYS_RS07175, SYS_RS04620, SYS_RS14385, SYS_RS04580, SYS_RS04625, SYS_RS04615, SYS_RS04440, SYS_RS14330, SYS_RS14450, 1157025.3.477_5_4.peg

Subsystem: Aminosugar metabolism